Fluorobenzoate degradation in Escherichia coli MS 185 1
Subsystem of AGORA2 Escherichia coli MS 185 1, a genome-scale metabolic model of Escherichia coli MS 185 1, version 2.01. It holds 3 reactions and 1 gene.

1. 3-fluorocyclohexadiene-cis,cis-1,2-diol-1-carboxylate:NAD+oxidoreductase (decarboxylating) (3FCHDCOR)
   3-Fluorocyclohexadiene-cis,cis-1,2-diol-1-carboxylate + NAD+ => 3-Fluorocatechol + CO2 + NADH  (cytosol)
   Genes: WP_000347672.1

2. 4-fluorocyclohexadiene-cis,cis-1,2-diol-1-carboxylate:NAD+oxidoreductase (decarboxylating) (4FCHDCOR)
   4-Fluorocyclohexadiene-cis,cis-1,2-diol-1-carboxylate + NAD+ <=> 4-Fluorocatechol + CO2 + NADH  (cytosol)
   Genes: WP_000347672.1

3. 5-Fluorocyclohexadiene-cis,cis-1,2-diol-1-carboxylate:NAD+oxidoreductase (decarboxylating) (5FCHDCOR)
   5-Fluorocyclohexadiene-cis,cis-1,2-diol-1-carboxylate + NAD+ <=> 4-Fluorocatechol + CO2 + NADH  (cytosol)
   Genes: WP_000347672.1